Organism: Saccharomyces cerevisiae
Category: Metabolite Pathway / Metabolic

Summary
The biosynthesis of cardiolipin (CL) begins in the endoplasmic reticulum. Glycerone phosphate interacts with an NADPH resulting in the release of NADP and glycerol 3-phosphate. Glycerol 3-phosphate reacts with glycerol-3-phosphate O-acyltransferase resulting in the release of 1-acyl-sn-glycerol 3-phosphate (lysophosphatidic acid or LysoPA). The resulting compound reacts with an acyl-CoA via lysophosphatidate acyltransferase, resulting in the release of a phosphatidic acid (PA or 1,2-diacyl-sn-glycerol 3-phosphate). Phosphatidic acid is transported to the mitochondrial outer membrane. Once in, it gets transported into the mitochondrial inner membrane. The phosphatidic acid reacts with cytidine triphosphate through a phosphatidate cytidyltransferase resulting in the release of a CDP-diacylglycerol (CDP-DG). The resulting compound reacts with a glycerol 3-phosphate through a CDP-diacylglycerol-glycerol-3-phosphate 3-phosphatidyltransferase resulting in the release of cytidine monophosphate and phosphatidylglycerophosphate (PGP). PGP reacts with phosphatidylglycerophosphatase GEP4 resulting in the release of phosphatidylglycerol (PG). PG reacts with a CDP-DG through a cardiolipin synthase resulting in the release of CL and cytidine monophosphate. Cardiolipin remodelling begins with the removal of an acyl chain to form 1-monolysocardiolipin (1-MLCL) via the lipase Cld1p. This is followed by the enzyme Taz1p transferring an acyl chain from a phospholipid (e.g. phosphatidylcholine) to reform cardiolipin.

Reactions
1. Hydrogen Ion + Glycerone phosphate + NADPH => NADP + Glycerol 3-phosphate
2. (2E)-Hexadecenoyl-CoA + Glycerol 3-phosphate => Coenzyme A + 1-palmitoylglycerol 3-phosphate; catalyst: Glycerol-3-phosphate O-acyltransferase (GPT2, SCT1)
3. Palmityl-CoA + 1-palmitoylglycerol 3-phosphate => Coenzyme A + PA(15:0/15:1(11Z)); catalyst: oleoyl-CoA: lysophosphatidate acyltransferase (LOA1, ALE1, TGL4, SLC1, TGL5)
4. Transport: PA(15:0/15:1(11Z)) [Mitochondrial Outer Membrane] => PA(15:0/15:1(11Z)) [Inner Membrane]; transporter: Ups1/Mdm35p heterodimer (UPS1, MDM35)
5. Transport: PA(15:0/15:1(11Z)) [Endoplasmic Reticulum] => PA(15:0/15:1(11Z)) [Mitochondrial Outer Membrane]; transporter: ERMES COMPLEX (MMM1, MDM12, MDM10, MDM34)
6. PA(15:0/15:1(11Z)) + Cytidine triphosphate + Hydrogen Ion => CDP-DG(15:0/15:1(11Z)) + Pyrophosphate; catalyst: Phosphatidate cytidylyltransferase (CDS1, TAM41); EC 2.7.7.41
7. CDP-DG(15:0/15:1(11Z)) + Glycerol 3-phosphate => Cytidine monophosphate + Hydrogen Ion + PGP(15:0/15:1(11Z)); catalyst: CDP-diacylglycerol--glycerol-3-phosphate 3-phosphatidyltransferase (PGS1); EC 2.7.8.5
8. Water + PGP(15:0/15:1(11Z)) => PG(15:0/15:1(11Z)) + Phosphate; catalyst: Phosphatidylglycerophosphatase GEP4, mitochondrial (GEP4); EC 3.1.3.27
9. PG(15:0/15:1(11Z)) + CDP-DG(18:0/20:0) => Cytidine monophosphate + Hydrogen Ion + CL(15:0/15:1(11Z)/18:0/20:0); catalyst: Cardiolipin synthase (CMP-forming) (CRD1); EC 2.7.8.41
10. CL(15:0/15:1(11Z)/18:0/20:0) => CL(15:0/15:1(11Z)/18:0/20:0) (the change is not specified)
11. CL(15:0/15:1(11Z)/18:0/20:0) => 1-MLCL(0:0/16:0/16:0/16:0); catalyst: lipase Cldp1 (CENPK1137D_3078)
12. 1-MLCL(0:0/16:0/16:0/16:0) => 2-MLCL(16:0/16:0/16:0/0:0)
13. 2-MLCL(16:0/16:0/16:0/0:0) => 2-MLCL(16:0/16:0/16:0/0:0) (the change is not specified)
14. 2-MLCL(16:0/16:0/16:0/0:0) => CL(15:0/15:1(11Z)/18:0/20:0); catalyst: transacylase Taz1p (CENPK1137D_1833)

Proteins
Glycerol-3-phosphate O-acyltransferase 2 (GPT2, P36148); Glycerol-3-phosphate O-acyltransferase 1 (SCT1, P32784); acyl-CoA:lyso-phospholipid acyltransferase (ALE1, Q08548); Probable 1-acyl-sn-glycerol-3-phosphate acyltransferase (SLC1, P33333); Lipase 4 (TGL4, P36165); Lysophosphatidic acid:oleoyl-CoA acyltransferase 1 (LOA1, Q06508); Lipase 5 (TGL5, Q12043); CDP-diacylglycerol--glycerol-3-phosphate 3-phosphatidyltransferase (PGS1, P25578); Phosphatidate cytidylyltransferase, mitochondrial (TAM41, P53230); Phosphatidylglycerophosphatase GEP4, mitochondrial (GEP4, P38812); Protein UPS1, mitochondrial (UPS1, Q05776); Mitochondrial distribution and morphology protein 34 (MDM34, P53083); Phosphatidate cytidylyltransferase (CDS1, P38221); Mitochondrial distribution and morphology protein 35 (MDM35, O60200); Maintenance of mitochondrial morphology protein 1 (MMM1, P41800); Mitochondrial distribution and morphology protein 10 (MDM10, P18409); Mitochondrial distribution and morphology protein 12 (MDM12, Q92328); Cardiolipin synthase (CMP-forming) (CRD1, Q07560); lipase Cldp1 (CENPK1137D_3078, N1P9W4); transacylase Taz1p (CENPK1137D_1833, N1NWI7)

Metabolites
(2E)-Hexadecenoyl-CoA; 1-MLCL(0:0/16:0/16:0/16:0); 1-palmitoylglycerol 3-phosphate; 2-MLCL(16:0/16:0/16:0/0:0); CDP-DG(15:0/15:1(11Z)); CDP-DG(18:0/20:0); CL(15:0/15:1(11Z)/18:0/20:0); Coenzyme A; Cytidine monophosphate; Cytidine triphosphate; Glycerol 3-phosphate; Glycerone phosphate; Hydrogen Ion; NADP; NADPH; PA(15:0/15:1(11Z)); PG(15:0/15:1(11Z)); PGP(15:0/15:1(11Z)); Palmityl-CoA; Phosphate; Pyrophosphate; Water

References
PMID 8196651, PMID 7961476, PMID 15210723, PMID 7476212, PMID 8789261, PMID 9169874, PMID 11544256, PMID 8196765, PMID 24374639, PMID 7608137, PMID 1332308, PMID 8972579, PMID 8203164

Pathway: Cardiolipin Biosynthesis CL(15:0/15:1(11Z)/18:0/20:0) (SMP0010708, PW011566)